Vitamins and Cofactor Biosynthesis in an organism or community that the file does not name
Subsystem of P3_G6 (Mvgnu/glyclact), a genome-scale metabolic model of an organism or community that the file does not name. It holds 4 reactions and 2 genes.
The model file names no subsystems; reactions are grouped by the subsystem or pathway that their identifiers have in BiGG, VMH, KEGG or MetaCyc, so a group may be only a fragment of its pathway.

reaction | equation | compartment | EC | gene rule | PMID
ACPS: Acyl Carrier Protein Synthase | CoA + H2O → 2 H+ + Pantetheine 4'-phosphate + Adenosine 3',5'-bisphosphate | cytosol | 3.6.1.- | ACHFPADA_03590 | -
HMPK2: Hydroxymethylpyrimidine kinase (CTP) | 4-Amino-5-hydroxymethyl-2-methylpyrimidine + CTP → 4-Amino-2-methyl-5-phosphomethylpyrimidine + CDP + H+ | cytosol | - | ACHFPADA_01057 | -
HMPK3: Hydroxymethylpyrimidine kinase (UTP) | 4-Amino-5-hydroxymethyl-2-methylpyrimidine + UTP → 4-Amino-2-methyl-5-phosphomethylpyrimidine + H+ + UDP | cytosol | - | ACHFPADA_01057 | -
HMPK4: Hydroxymethylpyrimidine kinase (GTP) | 4-Amino-5-hydroxymethyl-2-methylpyrimidine + GTP → 4-Amino-2-methyl-5-phosphomethylpyrimidine + GDP + H+ | cytosol | - | ACHFPADA_01057 | -

Genes: ACHFPADA_03590, ACHFPADA_01057